A KEGG organism pathway
Organism: Candidatus Bathyarchaeota archaeon BA1 (Prokaryotes > Archaea > Bathyarchaeota > unclassified Bathyarchaeota)
Derived from the reference map by orthology, which does not show that the pathway is active here.
Only part of this genome's gene assignments is listed here.

## Reaction sequence 1 (genes listed for only part of it)
1) L-Methionine => S-Adenosyl-L-methionine. Orthophosphate + Diphosphate + S-Adenosyl-L-methionine <=> ATP + L-Methionine + H2O (R00177, EC 2.5.1.6). Catalysed by S-adenosylmethionine synthetase: mat (AOA65_0310).
2) S-Adenosyl-L-methionine => S-Adenosyl-L-homocysteine. Reaction R04858.
3) S-Adenosyl-L-homocysteine => L-Homocysteine. S-Adenosyl-L-homocysteine + H2O <=> Adenosine + L-Homocysteine (R00192, EC 3.13.2.1). Catalysed by adenosylhomocysteinase: AOA65_0190, AOA65_0518.
4) L-Serine + L-Homocysteine => L-Cystathionine. Reaction R01290.

## Further reactions
Tetrahydrofolate <=> 5,10-Methylenetetrahydrofolate. 5,10-Methylenetetrahydrofolate + Glycine + H2O <=> Tetrahydrofolate + L-Serine (R00945, EC 2.1.2.1). Catalysed by glycine hydroxymethyltransferase: glyA_3 (AOA65_1026), glyA_4 (AOA65_2376).
Tetrahydrofolate <=> 5,10-Methylenetetrahydrofolate. [Protein]-S8-aminomethyldihydrolipoyllysine + Tetrahydrofolate <=> Dihydrolipoylprotein + 5,10-Methylenetetrahydrofolate + Ammonia (R04125, EC 2.1.2.10). Catalysed by glycine cleavage system T protein (aminomethyltransferase): gcvT (AOA65_2312).
5,10-Methylenetetrahydrofolate <=> Tetrahydrofolate. 5,10-Methylenetetrahydrofolate + dUMP + NADPH + H+ <=> Tetrahydrofolate + dTMP + NADP+ (R06613, EC 2.1.1.148). Catalysed by thymidylate synthase (FAD): AOA65_1489.
5,10-Methenyltetrahydrofolate => Folinic acid. Folinic acid <=> 5,10-Methenyltetrahydrofolate + H2O (R02300, EC 2.1.2.10). Catalysed by glycine cleavage system T protein (aminomethyltransferase): gcvT.
Folinic acid => 5,10-Methenyltetrahydrofolate. ATP + Folinic acid + H+ <=> ADP + Orthophosphate + 5,10-Methenyltetrahydrofolate (R02301, EC 6.3.3.2). Catalysed by glutamate formiminotransferase / 5-formyltetrahydrofolate cyclo-ligase: AOA65_0374.
5-Formiminotetrahydrofolate <=> Tetrahydrofolate. 5-Formiminotetrahydrofolate + L-Glutamate <=> Tetrahydrofolate + N-Formimino-L-glutamate (R02287, EC 2.1.2.5). Catalysed by glutamate formiminotransferase / 5-formyltetrahydrofolate cyclo-ligase: AOA65_0374.
Folinic acid => Tetrahydrofolate. Folinic acid + L-Glutamate <=> Tetrahydrofolate + N-Formyl-L-glutamate (R03189, EC 2.1.2.5). Catalysed by glutamate formiminotransferase / 5-formyltetrahydrofolate cyclo-ligase: AOA65_0374.

## Other genes on the map
AOA65_0692: glycine dehydrogenase subunit 1 [K00282; EC 1.4.4.2]
AOA65_1022: glycine dehydrogenase subunit 1 [K00282; EC 1.4.4.2]
glyA_1 (AOA65_0690): Serine hydroxymethyltransferase [K00283; EC 1.4.4.2]
AOA65_1543: glycine cleavage system protein H [K02437]

This pathway is One carbon pool by folate - Candidatus Bathyarchaeota archaeon BA1.
KEGG pathway barc00670
Class: Metabolism > Metabolism of cofactors and vitamins
